A KEGG organism pathway
Organism: Shouchella lehensis (Prokaryotes > Bacteria > Bacilli > Shouchella) (part 1 of 3)
Genes are placed on KEGG's reference pathway by orthology. The organism may not use every step.

Reaction sequence 1
Step 1: Pyruvate <=> (S)-2-Acetolactate. (S)-2-Acetolactate + CO2 <=> 2 Pyruvate (R00226, EC 2.2.1.6). Catalysed by acetolactate synthase I/II/III large subunit: BleG1_0769, BleG1_2635; acetolactate synthase I/III small subunit: BleG1_2634.
Step 2: (S)-2-Acetolactate <=> 3-Hydroxy-3-methyl-2-oxobutanoic acid (R05071, EC 1.1.1.86). Catalysed by ketol-acid reductoisomerase: BleG1_2633.
Step 3: 3-Hydroxy-3-methyl-2-oxobutanoic acid <=> (R)-2,3-Dihydroxy-3-methylbutanoate. (R)-2,3-Dihydroxy-3-methylbutanoate + NADP+ <=> 3-Hydroxy-3-methyl-2-oxobutanoic acid + NADPH + H+ (R04440, EC 1.1.1.86). Catalysed by ketol-acid reductoisomerase: BleG1_2633.
  Alternative to steps 2-3: (S)-2-Acetolactate => (R)-2,3-Dihydroxy-3-methylbutanoate. (R)-2,3-Dihydroxy-3-methylbutanoate + NADP+ <=> (S)-2-Acetolactate + NADPH + H+ (R04439, EC 1.1.1.86). Catalysed by ketol-acid reductoisomerase: BleG1_2633.
Step 4: (R)-2,3-Dihydroxy-3-methylbutanoate <=> 3-Methyl-2-oxobutanoic acid. (R)-2,3-Dihydroxy-3-methylbutanoate <=> 3-Methyl-2-oxobutanoic acid + H2O (R04441, EC 4.2.1.9). Catalysed by dihydroxy-acid dehydratase: BleG1_2636.
Step 5: 3-Methyl-2-oxobutanoic acid <=> L-Valine. L-Valine + 2-Oxoglutarate <=> 3-Methyl-2-oxobutanoic acid + L-Glutamate (R01214, EC 2.6.1.42). Catalysed by branched-chain amino acid aminotransferase: BleG1_1683.
Step 6: New starting compound: 2-Oxobutanoate <=> (S)-2-Aceto-2-hydroxybutanoate. Pyruvate + 2-Oxobutanoate <=> (S)-2-Aceto-2-hydroxybutanoate + CO2 (R08648, EC 2.2.1.6). Catalysed by acetolactate synthase I/II/III large subunit: BleG1_0769, BleG1_2635; acetolactate synthase I/III small subunit: BleG1_2634.
Step 7: (S)-2-Aceto-2-hydroxybutanoate <=> (R)-3-Hydroxy-3-methyl-2-oxopentanoate (R05069, EC 1.1.1.86). Catalysed by ketol-acid reductoisomerase: BleG1_2633.
Step 8: (R)-3-Hydroxy-3-methyl-2-oxopentanoate <=> (R)-2,3-Dihydroxy-3-methylpentanoate. (R)-2,3-Dihydroxy-3-methylpentanoate + NADP+ <=> (R)-3-Hydroxy-3-methyl-2-oxopentanoate + NADPH + H+ (R05068, EC 1.1.1.86). Catalysed by ketol-acid reductoisomerase: BleG1_2633.
Step 9: (R)-2,3-Dihydroxy-3-methylpentanoate <=> (S)-3-Methyl-2-oxopentanoic acid. (R)-2,3-Dihydroxy-3-methylpentanoate <=> (S)-3-Methyl-2-oxopentanoic acid + H2O (R05070, EC 4.2.1.9). Catalysed by dihydroxy-acid dehydratase: BleG1_2636.
Step 10: (S)-3-Methyl-2-oxopentanoic acid <=> L-Isoleucine. L-Isoleucine + 2-Oxoglutarate <=> (S)-3-Methyl-2-oxopentanoic acid + L-Glutamate (R02199, EC 2.6.1.42). Catalysed by branched-chain amino acid aminotransferase: BleG1_1683.

Reaction sequence 2
Step 1: 5-Phospho-alpha-D-ribose 1-diphosphate <=> 1-(5-Phospho-D-ribosyl)-ATP. 1-(5-Phospho-D-ribosyl)-ATP + Diphosphate <=> ATP + 5-Phospho-alpha-D-ribose 1-diphosphate (R01071, EC 2.4.2.17). Catalysed by ATP phosphoribosyltransferase: BleG1_3018; ATP phosphoribosyltransferase regulatory subunit: BleG1_3019.
Step 2: 1-(5-Phospho-D-ribosyl)-ATP <=> Phosphoribosyl-AMP. 1-(5-Phospho-D-ribosyl)-ATP + H2O <=> Phosphoribosyl-AMP + Diphosphate (R04035, EC 3.6.1.31). Catalysed by phosphoribosyl-AMP cyclohydrolase / phosphoribosyl-ATP pyrophosphohydrolase: BleG1_3012.
Step 3: Phosphoribosyl-AMP <=> 5-(5-Phospho-D-ribosylaminoformimino)-1-(5-phosphoribosyl)-imidazole-4-carboxamide. Phosphoribosyl-AMP + H2O <=> 5-(5-Phospho-D-ribosylaminoformimino)-1-(5-phosphoribosyl)-imidazole-4-carboxamide (R04037, EC 3.5.4.19). Catalysed by phosphoribosyl-AMP cyclohydrolase / phosphoribosyl-ATP pyrophosphohydrolase: BleG1_3012.
Step 4: 5-(5-Phospho-D-ribosylaminoformimino)-1-(5-phosphoribosyl)-imidazole-4-carboxamide <=> N-(5'-Phospho-D-1'-ribulosylformimino)-5-amino-1-(5''-phospho-D-ribosyl)-4-imidazolecarboxamide (R04640, EC 5.3.1.16). Catalysed by phosphoribosylformimino-5-aminoimidazole carboxamide ribotide isomerase: BleG1_3014.
Step 5: N-(5'-Phospho-D-1'-ribulosylformimino)-5-amino-1-(5''-phospho-D-ribosyl)-4-imidazolecarboxamide <=> D-erythro-1-(Imidazol-4-yl)glycerol 3-phosphate. N-(5'-Phospho-D-1'-ribulosylformimino)-5-amino-1-(5''-phospho-D-ribosyl)-4-imidazolecarboxamide + L-Glutamine <=> D-erythro-1-(Imidazol-4-yl)glycerol 3-phosphate + 1-(5'-Phosphoribosyl)-5-amino-4-imidazolecarboxamide + L-Glutamate (R04558, EC 4.3.2.10). Catalysed by imidazole glycerol-phosphate synthase subunit HisF: BleG1_3013; imidazole glycerol-phosphate synthase subunit HisH: BleG1_3015.
Step 6: D-erythro-1-(Imidazol-4-yl)glycerol 3-phosphate <=> 3-(Imidazol-4-yl)-2-oxopropyl phosphate. D-erythro-1-(Imidazol-4-yl)glycerol 3-phosphate <=> 3-(Imidazol-4-yl)-2-oxopropyl phosphate + H2O (R03457, EC 4.2.1.19). Catalysed by imidazoleglycerol-phosphate dehydratase: BleG1_3016.
Step 7: 3-(Imidazol-4-yl)-2-oxopropyl phosphate <=> L-Histidinol phosphate. L-Histidinol phosphate + 2-Oxoglutarate <=> 3-(Imidazol-4-yl)-2-oxopropyl phosphate + L-Glutamate (R03243, EC 2.6.1.9). Catalysed by histidinol-phosphate aminotransferase: BleG1_2020.
Step 8: L-Histidinol phosphate <=> L-Histidinol. L-Histidinol phosphate + H2O <=> L-Histidinol + Orthophosphate (R03013, EC 3.1.3.15). Catalysed by histidinol-phosphatase (PHP family): BleG1_2745.
Step 9: L-Histidinol <=> L-Histidinal. L-Histidinol + NAD+ <=> L-Histidinal + NADH + H+ (R03012, EC 1.1.1.23). Catalysed by histidinol dehydrogenase: BleG1_3017.
Step 10: L-Histidinal <=> L-Histidine. L-Histidinal + H2O + NAD+ <=> L-Histidine + NADH + H+ (R01163, EC 1.1.1.23). Catalysed by histidinol dehydrogenase: BleG1_3017.

Reaction sequence 3
Step 1: GTP <=> 2,5-Diamino-6-(5-phospho-D-ribosylamino)pyrimidin-4(3H)-one. GTP + 4 H2O <=> Formate + 2,5-Diamino-6-(5-phospho-D-ribosylamino)pyrimidin-4(3H)-one + 2 Orthophosphate (R00425, EC 3.5.4.25). Catalysed by 3,4-dihydroxy 2-butanone 4-phosphate synthase / GTP cyclohydrolase II: BleG1_2103.
Step 2: 2,5-Diamino-6-(5-phospho-D-ribosylamino)pyrimidin-4(3H)-one <=> 5-Amino-6-(5'-phosphoribosylamino)uracil. 2,5-Diamino-6-(5-phospho-D-ribosylamino)pyrimidin-4(3H)-one + H2O <=> 5-Amino-6-(5'-phosphoribosylamino)uracil + Ammonia (R03459, EC 3.5.4.26). Catalysed by diaminohydroxyphosphoribosylaminopyrimidine deaminase / 5-amino-6-(5-phosphoribosylamino)uracil reductase: BleG1_3868.
Step 3: 5-Amino-6-(5'-phosphoribosylamino)uracil <=> 5-Amino-6-(5'-phospho-D-ribitylamino)uracil. 5-Amino-6-(5'-phospho-D-ribitylamino)uracil + NADP+ <=> 5-Amino-6-(5'-phosphoribosylamino)uracil + NADPH + H+ (R03458, EC 1.1.1.193). Catalysed by diaminohydroxyphosphoribosylaminopyrimidine deaminase / 5-amino-6-(5-phosphoribosylamino)uracil reductase: BleG1_3868.
Step 4: 5-Amino-6-(5'-phospho-D-ribitylamino)uracil <=> 5-Amino-6-(1-D-ribitylamino)uracil. 5-Amino-6-(5'-phospho-D-ribitylamino)uracil + H2O <=> 5-Amino-6-(1-D-ribitylamino)uracil + Orthophosphate (R07280, EC 3.1.3.104). Catalysed by 5-amino-6-(5-phospho-D-ribitylamino)uracil phosphatase: BleG1_2559, BleG1_3820.
Step 5: New starting compound: D-Ribulose 5-phosphate <=> L-3,4-Dihydroxybutan-2-one 4-phosphate. D-Ribulose 5-phosphate <=> L-3,4-Dihydroxybutan-2-one 4-phosphate + Formate (R07281, EC 4.1.99.12). Catalysed by 3,4-dihydroxy 2-butanone 4-phosphate synthase / GTP cyclohydrolase II: BleG1_2103.
Step 6: 5-Amino-6-(1-D-ribitylamino)uracil + L-3,4-Dihydroxybutan-2-one 4-phosphate <=> 6,7-Dimethyl-8-(D-ribityl)lumazine. 5-Amino-6-(1-D-ribitylamino)uracil + L-3,4-Dihydroxybutan-2-one 4-phosphate <=> 6,7-Dimethyl-8-(D-ribityl)lumazine + 2 H2O + Orthophosphate (R04457, EC 2.5.1.78). Catalysed by 6,7-dimethyl-8-ribityllumazine synthase: BleG1_2102.
Step 7: 6,7-Dimethyl-8-(D-ribityl)lumazine <=> Riboflavin. 2 6,7-Dimethyl-8-(D-ribityl)lumazine <=> Riboflavin + 5-Amino-6-(1-D-ribitylamino)uracil (R00066, EC 2.5.1.9). Catalysed by riboflavin synthase: BleG1_2104.
Step 8: Riboflavin <=> FMN. ATP + Riboflavin <=> ADP + FMN (R00549, EC 2.7.1.26). Catalysed by riboflavin kinase / FMN adenylyltransferase: BleG1_2211.
Step 9: FMN <=> FAD. ATP + FMN <=> Diphosphate + FAD (R00161, EC 2.7.7.2). Catalysed by riboflavin kinase / FMN adenylyltransferase: BleG1_2211.

Reaction sequence 4
Step 1: D-Glyceraldehyde 3-phosphate + Pyruvate <=> 1-Deoxy-D-xylulose 5-phosphate. Pyruvate + D-Glyceraldehyde 3-phosphate <=> 1-Deoxy-D-xylulose 5-phosphate + CO2 (R05636, EC 2.2.1.7). Catalysed by 1-deoxy-D-xylulose-5-phosphate synthase: BleG1_2441.
Step 2: 1-Deoxy-D-xylulose 5-phosphate <=> 2-C-Methyl-D-erythritol 4-phosphate. 2-C-Methyl-D-erythritol 4-phosphate + NADP+ <=> 1-Deoxy-D-xylulose 5-phosphate + NADPH + H+ (R05688, EC 1.1.1.267). Catalysed by 1-deoxy-D-xylulose-5-phosphate reductoisomerase: BleG1_2223.
Step 3: 2-C-Methyl-D-erythritol 4-phosphate <=> 4-(Cytidine 5'-diphospho)-2-C-methyl-D-erythritol. 2-C-Methyl-D-erythritol 4-phosphate + CTP <=> 4-(Cytidine 5'-diphospho)-2-C-methyl-D-erythritol + Diphosphate (R05633, EC 2.7.7.60). Catalysed by 2-C-methyl-D-erythritol 4-phosphate cytidylyltransferase: BleG1_0010.
Step 4: 4-(Cytidine 5'-diphospho)-2-C-methyl-D-erythritol <=> 2-Phospho-4-(cytidine 5'-diphospho)-2-C-methyl-D-erythritol. 4-(Cytidine 5'-diphospho)-2-C-methyl-D-erythritol + ATP <=> 2-Phospho-4-(cytidine 5'-diphospho)-2-C-methyl-D-erythritol + ADP (R05634, EC 2.7.1.148). Catalysed by 4-diphosphocytidyl-2-C-methyl-D-erythritol kinase: BleG1_4062.
Step 5: 2-Phospho-4-(cytidine 5'-diphospho)-2-C-methyl-D-erythritol <=> 2-C-Methyl-D-erythritol 2,4-cyclodiphosphate. 2-Phospho-4-(cytidine 5'-diphospho)-2-C-methyl-D-erythritol <=> 2-C-Methyl-D-erythritol 2,4-cyclodiphosphate + CMP (R05637, EC 4.6.1.12). Catalysed by 2-C-methyl-D-erythritol 2,4-cyclodiphosphate synthase: BleG1_0011.
Step 6: 2-C-Methyl-D-erythritol 2,4-cyclodiphosphate <=> 1-Hydroxy-2-methyl-2-butenyl 4-diphosphate. 2-C-Methyl-D-erythritol 2,4-cyclodiphosphate + 2 Reduced ferredoxin <=> 1-Hydroxy-2-methyl-2-butenyl 4-diphosphate + H2O + 2 Oxidized ferredoxin (R08689, EC 1.17.7.1). Catalysed by (E)-4-hydroxy-3-methylbut-2-enyl-diphosphate synthase: BleG1_1511. Alternatively: 1-Hydroxy-2-methyl-2-butenyl 4-diphosphate + H2O + Oxidized flavodoxin <=> 2-C-Methyl-D-erythritol 2,4-cyclodiphosphate + Reduced flavodoxin (R10859, EC 1.17.7.3). Catalysed by (E)-4-hydroxy-3-methylbut-2-enyl-diphosphate synthase: BleG1_1511.
Step 7: 1-Hydroxy-2-methyl-2-butenyl 4-diphosphate <=> Isopentenyl diphosphate. 1-Hydroxy-2-methyl-2-butenyl 4-diphosphate + 2 Reduced ferredoxin + 2 H+ <=> Isopentenyl diphosphate + 2 Oxidized ferredoxin + H2O (R05884, EC 1.17.7.4). Catalysed by 4-hydroxy-3-methylbut-2-en-1-yl diphosphate reductase: BleG1_1497.
Step 8: Isopentenyl diphosphate <=> Dimethylallyl diphosphate (R01123, EC 5.3.3.2). Catalysed by isopentenyl-diphosphate Delta-isomerase: BleG1_3305.

Reaction sequence 5
Step 1: Phosphoenolpyruvate + D-Erythrose 4-phosphate <=> 2-Dehydro-3-deoxy-D-arabino-heptonate 7-phosphate. Phosphoenolpyruvate + D-Erythrose 4-phosphate + H2O <=> 2-Dehydro-3-deoxy-D-arabino-heptonate 7-phosphate + Orthophosphate (R01826, EC 2.5.1.54). Catalysed by 3-deoxy-7-phosphoheptulonate synthase / chorismate mutase: BleG1_2756.
Step 2: 2-Dehydro-3-deoxy-D-arabino-heptonate 7-phosphate <=> 3-Dehydroquinate. 2-Dehydro-3-deoxy-D-arabino-heptonate 7-phosphate <=> 3-Dehydroquinate + Orthophosphate (R03083, EC 4.2.3.4). Catalysed by 3-dehydroquinate synthase: BleG1_2028.
Step 3: 3-Dehydroquinate <=> 3-Dehydroshikimate. 3-Dehydroquinate <=> 3-Dehydroshikimate + H2O (R03084, EC 4.2.1.10). Catalysed by 3-dehydroquinate dehydratase I: BleG1_1092.
Step 4: 3-Dehydroshikimate <=> Shikimate. Shikimate + NADP+ <=> 3-Dehydroshikimate + NADPH + H+ (R02413, EC 1.1.1.25). Catalysed by shikimate dehydrogenase: BleG1_1443.
Step 5: Shikimate <=> Shikimate 3-phosphate. ATP + Shikimate <=> ADP + Shikimate 3-phosphate (R02412, EC 2.7.1.71). Catalysed by shikimate kinase: BleG1_2460.
Step 6: Shikimate 3-phosphate <=> 5-O-(1-Carboxyvinyl)-3-phosphoshikimate. Phosphoenolpyruvate + Shikimate 3-phosphate <=> Orthophosphate + 5-O-(1-Carboxyvinyl)-3-phosphoshikimate (R03460, EC 2.5.1.19). Catalysed by 3-phosphoshikimate 1-carboxyvinyltransferase: BleG1_3484.
Step 7: 5-O-(1-Carboxyvinyl)-3-phosphoshikimate <=> Chorismate. 5-O-(1-Carboxyvinyl)-3-phosphoshikimate <=> Chorismate + Orthophosphate (R01714, EC 4.2.3.5). Catalysed by chorismate synthase: BleG1_2029.

Reaction sequence 6
Step 1: Chorismate <=> Anthranilate. Chorismate + Ammonia <=> Anthranilate + Pyruvate + H2O (R00985, EC 4.1.3.27). Catalysed by anthranilate synthase: BleG1_3417. Alternatively: Chorismate + L-Glutamine <=> Anthranilate + Pyruvate + L-Glutamate (R00986, EC 4.1.3.27). Catalysed by anthranilate synthase: BleG1_3417.
Step 2: Anthranilate <=> N-(5-Phospho-D-ribosyl)anthranilate. N-(5-Phospho-D-ribosyl)anthranilate + Diphosphate <=> Anthranilate + 5-Phospho-alpha-D-ribose 1-diphosphate (R01073, EC 2.4.2.18). Catalysed by anthranilate phosphoribosyltransferase: BleG1_2025.
Step 3: N-(5-Phospho-D-ribosyl)anthranilate <=> 1-(2-Carboxyphenylamino)-1-deoxy-D-ribulose 5-phosphate (R03509, EC 5.3.1.24). Catalysed by phosphoribosylanthranilate isomerase: BleG1_2023.
Step 4: 1-(2-Carboxyphenylamino)-1-deoxy-D-ribulose 5-phosphate <=> Indoleglycerol phosphate. 1-(2-Carboxyphenylamino)-1-deoxy-D-ribulose 5-phosphate <=> Indoleglycerol phosphate + CO2 + H2O (R03508, EC 4.1.1.48). Catalysed by indole-3-glycerol phosphate synthase: BleG1_2024.
Step 5: Indoleglycerol phosphate <=> L-Tryptophan. L-Serine + Indoleglycerol phosphate <=> L-Tryptophan + D-Glyceraldehyde 3-phosphate + H2O (R02722, EC 4.2.1.20). Catalysed by tryptophan synthase alpha chain: BleG1_2021; tryptophan synthase beta chain: BleG1_2022.

Reaction sequence 7
Step 1: L-Aspartate <=> 4-Phospho-L-aspartate. ATP + L-Aspartate <=> ADP + 4-Phospho-L-aspartate (R00480, EC 2.7.2.4). Catalysed by aspartate kinase: BleG1_1573, BleG1_2202.
Step 2: 4-Phospho-L-aspartate <=> L-Aspartate 4-semialdehyde. L-Aspartate 4-semialdehyde + Orthophosphate + NADP+ <=> 4-Phospho-L-aspartate + NADPH + H+ (R02291, EC 1.2.1.11). Catalysed by aspartate-semialdehyde dehydrogenase: BleG1_2203.
Step 3: L-Aspartate 4-semialdehyde <=> L-Homoserine. L-Homoserine + NAD+ <=> L-Aspartate 4-semialdehyde + NADH + H+ (R01773, EC 1.1.1.3). Catalysed by homoserine dehydrogenase: BleG1_1393, BleG1_4017. Alternatively: L-Homoserine + NADP+ <=> L-Aspartate 4-semialdehyde + NADPH + H+ (R01775, EC 1.1.1.3). Catalysed by homoserine dehydrogenase: BleG1_1393, BleG1_4017.
Step 4: L-Homoserine <=> O-Phospho-L-homoserine. ATP + L-Homoserine <=> ADP + O-Phospho-L-homoserine (R01771, EC 2.7.1.39). Catalysed by homoserine kinase: BleG1_2940.
Step 5: O-Phospho-L-homoserine <=> L-Threonine. O-Phospho-L-homoserine + H2O <=> L-Threonine + Orthophosphate (R01466, EC 4.2.3.1). Catalysed by threonine synthase: BleG1_2941.

Reaction sequence 8 (genes listed for only part of it)
Step 1: Geranylgeranyl diphosphate <=> Prephytoene diphosphate. 2 Geranylgeranyl diphosphate <=> Diphosphate + Prephytoene diphosphate (R02065, EC 2.5.1.32). Catalysed by 15-cis-phytoene synthase: BleG1_0508.
Step 2: Prephytoene diphosphate <=> 15-cis-Phytoene. Prephytoene diphosphate <=> Diphosphate + 15-cis-Phytoene (R04218, EC 2.5.1.32). Catalysed by 15-cis-phytoene synthase: BleG1_0508.
Step 3: 15-cis-Phytoene <=> 15,9'-dicis-Phytofluene. Reaction R09653. No gene is listed for this step.
Step 4: 15,9'-dicis-Phytofluene <=> 9,15,9'-tricis-zeta-Carotene. Reaction R09654. No gene is listed for this step.
Step 5: 9,15,9'-tricis-zeta-Carotene <=> 9,9'-dicis-zeta-Carotene. Reaction R09655. No gene is listed for this step.
Step 6: 9,9'-dicis-zeta-Carotene <=> 7,9,9'-tricis-Neurosporene. Reaction R09656. No gene is listed for this step.
Step 7: 7,9,9'-tricis-Neurosporene <=> 7,9,7',9'-tetracis-Lycopene. Reaction R09658. No gene is listed for this step.
Step 8: 7,9,7',9'-tetracis-Lycopene <=> Lycopene. Reaction R07512. No gene is listed for this step.
Step 9: From the product of step 2: 15-cis-Phytoene <=> all-trans-Phytofluene. 15-cis-Phytoene + Acceptor <=> all-trans-Phytofluene + Reduced acceptor (R09692, EC 1.3.99.28, 1.3.99.29, 1.3.99.31). Catalysed by phytoene desaturase: BleG1_1580.
Step 10: all-trans-Phytofluene <=> all-trans-zeta-Carotene. all-trans-Phytofluene + Acceptor <=> all-trans-zeta-Carotene + Reduced acceptor (R04787, EC 1.3.99.28, 1.3.99.29, 1.3.99.31). Catalysed by phytoene desaturase: BleG1_1580.
Step 11: all-trans-zeta-Carotene <=> all-trans-Neurosporene. all-trans-zeta-Carotene + Reduced acceptor + Oxygen <=> all-trans-Neurosporene + 2 H2O + Acceptor (R04798, EC 1.3.99.26, 1.3.99.28, 1.3.99.31). Catalysed by phytoene desaturase: BleG1_1580.
Step 12: all-trans-Neurosporene <=> Lycopene. all-trans-Neurosporene + Reduced acceptor + Oxygen <=> Lycopene + Acceptor + 2 H2O (R04800, EC 1.3.99.26, 1.3.99.31). Catalysed by phytoene desaturase: BleG1_1580.

Reaction sequence 9
Step 1: 3-Dehydroshikimate <=> 3,4-Dihydroxybenzoate. 3-Dehydroshikimate <=> 3,4-Dihydroxybenzoate + H2O (R01627, EC 4.2.1.118). Catalysed by 3-dehydroshikimate dehydratase: BleG1_1615.
Step 2: 3,4-Dihydroxybenzoate => (3,4-Dihydroxybenzoyl)adenylate. ATP + 3,4-Dihydroxybenzoate <=> Diphosphate + (3,4-Dihydroxybenzoyl)adenylate (R12576, EC 6.2.1.62). Catalysed by 3,4-dihydroxybenzoate---[aryl-carrier protein] ligase: BleG1_1612.
Step 3: (3,4-Dihydroxybenzoyl)adenylate => 3,4-Dihydroxybenzoyl-[aryl-carrier protein]. (3,4-Dihydroxybenzoyl)adenylate + Aryl-carrier protein <=> AMP + 3,4-Dihydroxybenzoyl-[aryl-carrier protein] (R12577, EC 6.2.1.62). Catalysed by 3,4-dihydroxybenzoate---[aryl-carrier protein] ligase: BleG1_1612.
Step 4: New starting compound: Spermidine + Citrate => N-Citryl-spermidine. Spermidine + Citrate + ATP <=> N-Citryl-spermidine + AMP + Diphosphate (R12596, EC 6.3.2.-). Catalysed by spermidine-citrate ligase: BleG1_1610.
Step 5: N-Citryl-spermidine => N8,N'8-Citryl-bis(spermidine). N-Citryl-spermidine + Spermidine + ATP <=> N8,N'8-Citryl-bis(spermidine) + AMP + Diphosphate (R12598, EC 6.3.2.-). Catalysed by 3,4-dihydroxybenzoyl-citryl-spermidine/N-citryl-spermidine--spermidine ligase: BleG1_1611.
Step 6: N8,N'8-Citryl-bis(spermidine) => N1-(3,4-Dihydroxybenzoyl)-N8,N'8-citryl-bis(spermidine). N8,N'8-Citryl-bis(spermidine) + 3,4-Dihydroxybenzoyl-[aryl-carrier protein] <=> N1-(3,4-Dihydroxybenzoyl)-N8,N'8-citryl-bis(spermidine) + Aryl-carrier protein (R12600). Catalysed by petrobactin synthase: BleG1_1614.
Step 7: From the product of step 4: N-Citryl-spermidine + 3,4-Dihydroxybenzoyl-[aryl-carrier protein] => N1-(3,4-Dihydroxybenzoyl)-N8-citryl spermidine. N-Citryl-spermidine + 3,4-Dihydroxybenzoyl-[aryl-carrier protein] <=> N1-(3,4-Dihydroxybenzoyl)-N8-citryl spermidine + Aryl-carrier protein (R12597). Catalysed by petrobactin synthase: BleG1_1614.
Step 8: N1-(3,4-Dihydroxybenzoyl)-N8-citryl spermidine => N1-(3,4-Dihydroxybenzoyl)-N8,N'8-citryl-bis(spermidine). N1-(3,4-Dihydroxybenzoyl)-N8-citryl spermidine + Spermidine + ATP <=> N1-(3,4-Dihydroxybenzoyl)-N8,N'8-citryl-bis(spermidine) + AMP + Diphosphate (R12599, EC 6.3.2.-). Catalysed by 3,4-dihydroxybenzoyl-citryl-spermidine/N-citryl-spermidine--spermidine ligase: BleG1_1611.
Step 9: N1-(3,4-Dihydroxybenzoyl)-N8,N'8-citryl-bis(spermidine) => Petrobactin. N1-(3,4-Dihydroxybenzoyl)-N8,N'8-citryl-bis(spermidine) + 3,4-Dihydroxybenzoyl-[aryl-carrier protein] <=> Petrobactin + Aryl-carrier protein (R12601). Catalysed by petrobactin synthase: BleG1_1614.

Reaction sequence 10
Step 1: L-Valine <=> 3-Methyl-2-oxobutanoic acid. Reaction R01214 (BleG1_1683), as in step 5 of reaction sequence 1.
Step 2: 3-Methyl-2-oxobutanoic acid <=> 2-Dehydropantoate. 5,10-Methylenetetrahydrofolate + 3-Methyl-2-oxobutanoic acid + H2O <=> Tetrahydrofolate + 2-Dehydropantoate (R01226, EC 2.1.2.11). Catalysed by 3-methyl-2-oxobutanoate hydroxymethyltransferase: BleG1_2001.
Step 3: 2-Dehydropantoate <=> (R)-Pantoate. (R)-Pantoate + NADP+ <=> 2-Dehydropantoate + NADPH + H+ (R02472, EC 1.1.1.169). Catalysed by 2-dehydropantoate 2-reductase: BleG1_2351, BleG1_3336.
Step 4: New starting compound: L-Aspartate <=> beta-Alanine. L-Aspartate <=> beta-Alanine + CO2 (R00489, EC 4.1.1.11). Catalysed by aspartate 1-decarboxylase: BleG1_1999.
Step 5: (R)-Pantoate + beta-Alanine <=> Pantothenate. ATP + (R)-Pantoate + beta-Alanine <=> AMP + Diphosphate + Pantothenate (R02473, EC 6.3.2.1). Catalysed by pantoate--beta-alanine ligase: BleG1_2000.

Reaction sequence 11
Step 1: 3-Methyl-2-oxobutanoic acid + Acetyl-CoA <=> alpha-Isopropylmalate. alpha-Isopropylmalate + CoA <=> Acetyl-CoA + 3-Methyl-2-oxobutanoic acid + H2O (R01213, EC 2.3.3.13). Catalysed by 2-isopropylmalate synthase: BleG1_2632.
Step 2: alpha-Isopropylmalate <=> (2R,3S)-3-Isopropylmalate. alpha-Isopropylmalate <=> 2-Isopropylmaleate + H2O (R03968, EC 4.2.1.33). Catalysed by 3-isopropylmalate/(R)-2-methylmalate dehydratase large subunit: BleG1_2630; 3-isopropylmalate/(R)-2-methylmalate dehydratase small subunit: BleG1_2629. Then: (2R,3S)-3-Isopropylmalate <=> 2-Isopropylmaleate + H2O (R04001, EC 4.2.1.33). Catalysed by 3-isopropylmalate/(R)-2-methylmalate dehydratase large subunit: BleG1_2630; 3-isopropylmalate/(R)-2-methylmalate dehydratase small subunit: BleG1_2629.
Step 3: (2R,3S)-3-Isopropylmalate => 4-Methyl-2-oxopentanoate. (2R,3S)-3-Isopropylmalate + NAD+ <=> (2S)-2-Isopropyl-3-oxosuccinate + NADH + H+ (R04426, EC 1.1.1.85). Catalysed by 3-isopropylmalate dehydrogenase: BleG1_0889, BleG1_2631. Then: 4-Methyl-2-oxopentanoate + CO2 <=> (2S)-2-Isopropyl-3-oxosuccinate (R01652). Non-enzymatic.

Reaction sequence 12
Step 1: D-Glucose 1-phosphate <=> dTDP-glucose. dTTP + D-Glucose 1-phosphate <=> Diphosphate + dTDP-glucose (R02328, EC 2.7.7.24). Catalysed by glucose-1-phosphate thymidylyltransferase: BleG1_0924, BleG1_3547.
Step 2: dTDP-glucose <=> dTDP-4-oxo-6-deoxy-D-glucose. dTDP-glucose <=> dTDP-4-oxo-6-deoxy-D-glucose + H2O (R06513, EC 4.2.1.46). Catalysed by dTDP-glucose 4,6-dehydratase: BleG1_0926, BleG1_3545.
Step 3: dTDP-4-oxo-6-deoxy-D-glucose <=> dTDP-4-dehydro-beta-L-rhamnose (R06514, EC 5.1.3.13). Catalysed by dTDP-4-dehydrorhamnose 3,5-epimerase: BleG1_0925, BleG1_3546.
Step 4: dTDP-4-dehydro-beta-L-rhamnose <=> dTDP-L-rhamnose. dTDP-L-rhamnose + NADP+ <=> dTDP-4-dehydro-beta-L-rhamnose + NADPH + H+ (R02777, EC 1.1.1.133). Catalysed by dTDP-4-dehydrorhamnose reductase: BleG1_0927, BleG1_3544.

Reaction sequence 13
Step 1: Dimethylallyl diphosphate + Isopentenyl diphosphate <=> Geranyl diphosphate. Dimethylallyl diphosphate + Isopentenyl diphosphate <=> Diphosphate + Geranyl diphosphate (R01658, EC 2.5.1.1). Catalysed by geranylgeranyl diphosphate synthase, type II: BleG1_2442.
Step 2: Geranyl diphosphate + Isopentenyl diphosphate <=> trans,trans-Farnesyl diphosphate. Geranyl diphosphate + Isopentenyl diphosphate <=> Diphosphate + trans,trans-Farnesyl diphosphate (R02003, EC 2.5.1.10). Catalysed by geranylgeranyl diphosphate synthase, type II: BleG1_2442.
Step 3: trans,trans-Farnesyl diphosphate + Isopentenyl diphosphate <=> Geranylgeranyl diphosphate. trans,trans-Farnesyl diphosphate + Isopentenyl diphosphate <=> Diphosphate + Geranylgeranyl diphosphate (R02061, EC 2.5.1.29). Catalysed by geranylgeranyl diphosphate synthase, type II: BleG1_2442.

Reaction sequence 14
Step 1: L-Serine <=> O-Acetyl-L-serine. L-Serine + Acetyl-CoA <=> O-Acetyl-L-serine + CoA (R00586, EC 2.3.1.30). Catalysed by serine O-acetyltransferase: BleG1_0013.
Step 2: O-Acetyl-L-serine + Hydrogen sulfide <=> L-Cysteine. O-Acetyl-L-serine + Hydrogen sulfide <=> L-Cysteine + Acetate (R00897, EC 2.5.1.47). Catalysed by cysteine synthase: BleG1_2775, BleG1_4096.

Reaction sequence 15 (genes listed for only part of it)
Step 1: L-Glutamate <=> L-Glutamyl-tRNA(Glu). Reaction R05578. No gene is listed for this step.
Step 2: L-Glutamyl-tRNA(Glu) <=> (S)-4-Amino-5-oxopentanoate. L-Glutamyl-tRNA(Glu) + NADPH + H+ <=> (S)-4-Amino-5-oxopentanoate + tRNA(Glu) + NADP+ (R04109, EC 1.2.1.70). Catalysed by glutamyl-tRNA reductase: BleG1_2622.
Step 3: (S)-4-Amino-5-oxopentanoate <=> 5-Aminolevulinate. 5-Aminolevulinate <=> (S)-4-Amino-5-oxopentanoate (R02272, EC 5.4.3.8). Catalysed by glutamate-1-semialdehyde 2,1-aminomutase: BleG1_1212, BleG1_2618.
Step 4: 5-Aminolevulinate <=> Porphobilinogen. 2 5-Aminolevulinate <=> Porphobilinogen + 2 H2O (R00036, EC 4.2.1.24). Catalysed by porphobilinogen synthase: BleG1_2619.
Step 5: Porphobilinogen <=> Hydroxymethylbilane. 4 Porphobilinogen + H2O <=> Hydroxymethylbilane + 4 Ammonia (R00084, EC 2.5.1.61). Catalysed by hydroxymethylbilane synthase: BleG1_2621.
Step 6: Hydroxymethylbilane <=> Uroporphyrinogen III. Hydroxymethylbilane <=> Uroporphyrinogen III + H2O (R03165, EC 4.2.1.75). Catalysed by uroporphyrinogen-III synthase: BleG1_1424, BleG1_2620; uroporphyrinogen III methyltransferase / synthase: BleG1_0796.
Step 7: Uroporphyrinogen III <=> Coproporphyrinogen III. Uroporphyrinogen III <=> Coproporphyrinogen III + 4 CO2 (R03197, EC 4.1.1.37). Catalysed by uroporphyrinogen decarboxylase: BleG1_1353.
Step 8: Coproporphyrinogen III <=> Protoporphyrinogen IX. Reaction R03220 or R06895. No gene is listed for this step.
Step 9: Protoporphyrinogen IX <=> Protoporphyrin. Protoporphyrinogen IX + 3 Oxygen <=> Protoporphyrin + 3 Hydrogen peroxide (R03222, EC 1.3.3.4). Catalysed by protoporphyrinogen/coproporphyrinogen III oxidase: BleG1_1355.
Step 10: Protoporphyrin <=> Heme. Protoporphyrin + Fe2+ <=> Heme + 2 H+ (R00310, EC 4.98.1.1). Catalysed by protoporphyrin/coproporphyrin ferrochelatase: BleG1_1354.

Reaction sequence 16
Step 1: L-Aspartate <=> 4-Phospho-L-aspartate. Reaction R00480 (BleG1_1573, BleG1_2202), as in step 1 of reaction sequence 7.
Step 2: 4-Phospho-L-aspartate <=> L-Aspartate 4-semialdehyde. Reaction R02291 (BleG1_2203), as in step 2 of reaction sequence 7.
Step 3: L-Aspartate 4-semialdehyde <=> (2S,4S)-4-Hydroxy-2,3,4,5-tetrahydrodipicolinate. L-Aspartate 4-semialdehyde + Pyruvate <=> (2S,4S)-4-Hydroxy-2,3,4,5-tetrahydrodipicolinate + H2O (R10147, EC 4.3.3.7). Catalysed by 4-hydroxy-tetrahydrodipicolinate synthase: BleG1_1960, BleG1_2201, BleG1_3483.

The pathway described above: Biosynthesis of secondary metabolites - Shouchella lehensis
KEGG pathway ble01110
Class: Pathway map
